One subsystem of Path2Models BMID000000142094, a genome-scale metabolic model of Bacillus subtilis QB928: 6 reactions and 8 genes.
The model assigns no subsystems; reactions are grouped by the KEGG pathway of their KEGG reaction, so a group may be only a fragment of its pathway. Arrows are two-way because the pipeline did not curate directions.

- H(+) + NADH(2-) + acetoacetyl-CoA(4-) <=> (S)-3-hydroxybutanoyl-CoA(4-) + NAD(+) in the intracellular. (S)-3-Hydroxybutanoyl-CoA:NAD+ oxidoreductase (EC 1.1.1.157, 1.1.1.211, 1.1.1.35), encoded by B657_32840 or B657_24160.
- H2O + crotonoyl-CoA(4-) <=> (S)-3-hydroxybutanoyl-CoA(4-) in the intracellular. (S)-3-Hydroxybutanoyl-CoA hydro-lyase (EC 4.2.1.-, 4.2.1.116, 4.2.1.17, 4.2.1.55), encoded by B657_28540.
- CoA + acetoacetyl-CoA(4-) <=> 2 acetyl-CoA(4-) in the intracellular. Acetyl-CoA:acetyl-CoA C-acetyltransferase (EC 2.3.1.16, 2.3.1.9), encoded by B657_10350 or B657_24170.
- a 2-oxocarboxylate + D-lysinium(1+) <=> a D-amino acid + 6-amino-2-oxohexanoic acid zwitterion in the intracellular. D-Lysine:2-oxocarboxylate aminotransferase (EC 2.6.1.21), encoded by B657_09670.
- 2 H(+) + 2-oxoadipate(2-) + Enzyme N6-(lipoyl)lysine <=> CO(2) + [Dihydrolipoyllysine-residue succinyltransferase] S-glutaryldihydrolipoyllysine in the intracellular. 2-Oxoadipate:lipoamde 2-oxidoreductase(decarboxylating and acceptor-succinylating) (EC 1.2.4.2), encoded by B657_19370.
- dihydrolipoylprotein + glutaryl-CoA(5-) <=> CoA + [Dihydrolipoyllysine-residue succinyltransferase] S-glutaryldihydrolipoyllysine in the intracellular. Glutaryl-CoA:dihydrolipoamide S-succinyltransferase (EC 2.3.1.61), encoded by B657_19360.

Genes: B657_32840, B657_24160, B657_28540, B657_10350, B657_24170, B657_09670, B657_19370, B657_19360

Subsystem: Lysine degradation